EMBL GEMs Rhodovulum sulfidophilum AB26: TCA cycle
Organism: Rhodovulum sulfidophilum AB26
3 reactions and 5 genes.
The model file names no subsystems; reactions are grouped by the subsystem or pathway that their identifiers have in BiGG, VMH, KEGG or MetaCyc, so a group may be only a fragment of its pathway.

1. Pyruvate carboxylase, EC 6.4.1.1
   ATP + Bicarbonate + Pyruvate -> ADP + H+ + Oxaloacetate + Phosphate  (cytosol)
   Genes: WP_075787519.1

2. Pyruvate dehydrogenase (dihydrolipoamide dehydrogenase) reversible, EC 1.8.1.4
   NAD+ + Dihydrolipoamide -> H+ + NADH + Lipoamide  (cytosol)
   Genes: WP_075784402.1 or WP_075784707.1 or WP_075786323.1

3. Oxoglutarate dehydrogenase (lipoamide), EC 1.2.4.2
   2-Oxoglutarate + H+ + Lipoamide <-> CO2 + S Succinyldihydrolipoamide  (cytosol)
   Genes: WP_075784397.1